Homologous recombination - Escherichia coli O152:H28 SE11 (commensal)
KEGG pathway ecy03440
Organism: Escherichia coli O152:H28 SE11 (commensal) (Prokaryotes > Bacteria > Enterobacteria > Escherichia)
Derived from the reference map by orthology, which does not show that the pathway is active here.
Class: Genetic Information Processing > Replication and repair

## Genes
- ECSE_3155: ssDNA exonuclease [K07462; EC 3.1.-.-]
- ECSE_4353: single-strand DNA-binding protein [K03111]
- ECSE_P2-0041: single-stranded DNA binding protein [K03111]
- ECSE_P1-0056: single-stranded DNA binding protein Ssb [K03111]
- ECSE_3986: DNA replication and repair protein RecF [K03629]
- ECSE_2853: DNA repair protein RecO [K03584]
- ECSE_0497: recombination protein RecR [K06187]
- ECSE_2947: recombinase/peptidase [K03553]
- ECSE_4145: DNA polymerase I [K02335; EC 2.7.7.7]
- ECSE_2037: holliday junction helicase subunit RuvA [K03550]
- ECSE_2036: holliday junction helicase subunit RuvB [K03551; EC 5.6.2.4]
- ECSE_2039: holliday junction nuclease [K01159; EC 3.1.21.10]
- ECSE_3934: DNA helicase RecG [K03655; EC 5.6.2.4]
- ECSE_3077: exonuclease V beta subunit [K03582; EC 3.1.11.5]
- ECSE_3079: exonuclease V gamma subunit [K03583; EC 3.1.11.5]
- ECSE_3076: exonuclease V alpha subunit [K03581; EC 3.1.11.5]
- ECSE_0183: DNA polymerase III alpha subunit [K02337; EC 2.7.7.7]
- ECSE_3987: DNA polymerase III beta subunit [K02338; EC 2.7.7.7]
- ECSE_0495: DNA polymerase III tau and gamma subunits [K02343; EC 2.7.7.7]
- ECSE_0709: DNA polymerase III delta subunit [K02340; EC 2.7.7.7]
- ECSE_1163: DNA polymerase III delta' subunit [K02341; EC 2.7.7.7]
- ECSE_0211: DNA polymerase III epsilon subunit [K02342; EC 2.7.7.7]
- ECSE_2017: DNA polymerase III theta subunit [K02345; EC 2.7.7.7]
- ECSE_4565: DNA polymerase III chi subunit [K02339; EC 2.7.7.7]
- ECSE_4646: DNA polymerase III psi subunit [K02344; EC 2.7.7.7]
- ECSE_4224: primosomal protein N' [K04066; EC 5.6.2.4]
- ECSE_4500: primosomal replication protein N [K02686]
- ECSE_0492: primosomal replication protein N [K04067]
- ECSE_4638: primosomal protein I [K02317]
